Carbohydrate Metabolism in an organism or community that the file does not name
Subsystem of JX_bin_40_pep (JianfengLiu1/Biohydrogen_GEMs_iMeta), a genome-scale metabolic model of an organism or community that the file does not name. It holds 3 reactions and 3 genes.
The model file names no subsystems; reactions are grouped by the subsystem or pathway that their identifiers have in BiGG, VMH, KEGG or MetaCyc, so a group may be only a fragment of its pathway.

reaction | equation | compartment | EC | gene rule | PMID
N-acetyl-D-mannosamine kinase | N-Acetyl-D-mannosamine + ATP → N-Acetyl-D-mannosamine 6-phosphate + ADP + H+ | cytosol | - | JX_bin_40_GM000506 | -
Aldose 1-epimerase | Alpha D-glucose ⇌ D-Glucose | cytosol | 5.1.3.3 | JX_bin_40_GM000491 | -
Hexokinase (D-fructose:ATP) | ATP + D-Fructose → ADP + D-Fructose 6-phosphate + H+ | cytosol | - | JX_bin_40_GM000187 | -

Genes: JX_bin_40_GM000506, JX_bin_40_GM000491, JX_bin_40_GM000187